One subsystem of Model Exported from COBRA Toolbox (emilpaulitz/PCM), a genome-scale metabolic model of an organism or community that the file does not name: 5926 reactions and 125 genes (part 137 of 225).

3882. photosystem II, EC 1.10.3.9
   2 H2O, water [chloroplast] + 4 H+, proton [chloroplast] + 4 Photon [chloroplast] + 2 Plastoquinone-9 [chloroplast] + 0.00847227 prot_G00024 [chloroplast] + 0.00585607 prot_G00137 [chloroplast] + 0.00852701 prot_G00232 [chloroplast] + 0.0043989 prot_G00284 [chloroplast] + 0.00411388 prot_G00503 [chloroplast] + 0.00354605 prot_G00579 [chloroplast] + 0.0105973 prot_G00800 [chloroplast] + 0.00334461 prot_G00816 [chloroplast] + 0.00721216 prot_G01079 [chloroplast] + 0.0170967 prot_G01639 [chloroplast] + 0.0266649 prot_G01696 [chloroplast] + 0.0118793 prot_G01726 [chloroplast] + 0.0033811 prot_G01740 [chloroplast] + 0.0144323 prot_P56761 [chloroplast] + 0.00342562 prot_P56779 [chloroplast] + 0.00150243 prot_P56781 [chloroplast] + 0.0025454 prot_P56782 [chloroplast] + 0.00239724 prot_P56790 [chloroplast] + 0.00163125 prot_P60129 [chloroplast] + 0.00139477 prot_P61839 [chloroplast] + 0.00161446 prot_P62095 [chloroplast] + 0.00152104 prot_P62100 [chloroplast] + 0.00138054 prot_P62109 [chloroplast] + 0.00172321 prot_P62113 [chloroplast] -> O2, oxygen [chloroplast] + 4 H+, proton [thylakoidLumen] + 2 Plastoquinol-9 [chloroplast]
   Genes: ATTanz_1_CG10040 and ATTanz_1_CG10590 and ATTanz_1_CG10930 and ATTanz_1_CG11160 and ATTanz_1_1G15490 and ATTanz_1_1G42390 and ATTanz_1_1G59910 and ATTanz_1_1G70640 and ATTanz_1_2G14190 and ATTanz_1_2G29960 and ATTanz_1_3G30260 and ATTanz_1_3G46540 and ATTanz_1_4G28350 and AtCg00070 and AtCg00080 and AtCg00220 and AtCg00270 and AtCg00300 and AtCg00550 and AtCg00560 and AtCg00570 and AtCg00580 and AtCg00690 and AtCg00700
   KEGG R09503; MetaNetX MNXR112923

3883. photosystem II, EC 1.10.3.9
   2 H2O, water [chloroplast] + 4 H+, proton [chloroplast] + 4 Photon [chloroplast] + 2 Plastoquinone-9 [chloroplast] + 0.00847227 prot_G00024 [chloroplast] + 0.00585607 prot_G00137 [chloroplast] + 0.00852701 prot_G00232 [chloroplast] + 0.0043989 prot_G00284 [chloroplast] + 0.00411388 prot_G00503 [chloroplast] + 0.00354605 prot_G00579 [chloroplast] + 0.0105973 prot_G00800 [chloroplast] + 0.00334461 prot_G00816 [chloroplast] + 0.00721216 prot_G01079 [chloroplast] + 0.0162694 prot_G01576 [chloroplast] + 0.0266649 prot_G01696 [chloroplast] + 0.0118793 prot_G01726 [chloroplast] + 0.0033811 prot_G01765 [chloroplast] + 0.0144323 prot_P56761 [chloroplast] + 0.00342562 prot_P56779 [chloroplast] + 0.00150243 prot_P56781 [chloroplast] + 0.0025454 prot_P56782 [chloroplast] + 0.00239724 prot_P56790 [chloroplast] + 0.00163125 prot_P60129 [chloroplast] + 0.00139477 prot_P61839 [chloroplast] + 0.00161446 prot_P62095 [chloroplast] + 0.00152104 prot_P62100 [chloroplast] + 0.00138054 prot_P62109 [chloroplast] + 0.00172321 prot_P62113 [chloroplast] -> O2, oxygen [chloroplast] + 4 H+, proton [thylakoidLumen] + 2 Plastoquinol-9 [chloroplast]
   Genes: ATTanz_1_CG10040 and ATTanz_1_CG10590 and ATTanz_1_CG10730 and ATTanz_1_CG11360 and ATTanz_1_1G15490 and ATTanz_1_1G42390 and ATTanz_1_1G59910 and ATTanz_1_1G70640 and ATTanz_1_2G14190 and ATTanz_1_2G29960 and ATTanz_1_3G30260 and ATTanz_1_3G46540 and ATTanz_1_4G28350 and AtCg00070 and AtCg00080 and AtCg00220 and AtCg00270 and AtCg00300 and AtCg00550 and AtCg00560 and AtCg00570 and AtCg00580 and AtCg00690 and AtCg00700
   KEGG R09503; MetaNetX MNXR112923

3884. photosystem II, EC 1.10.3.9
   2 H2O, water [chloroplast] + 4 H+, proton [chloroplast] + 4 Photon [chloroplast] + 2 Plastoquinone-9 [chloroplast] + 0.00847227 prot_G00024 [chloroplast] + 0.00585607 prot_G00137 [chloroplast] + 0.00852701 prot_G00232 [chloroplast] + 0.0043989 prot_G00284 [chloroplast] + 0.00411388 prot_G00503 [chloroplast] + 0.00354605 prot_G00579 [chloroplast] + 0.0105973 prot_G00800 [chloroplast] + 0.00334461 prot_G00816 [chloroplast] + 0.00721216 prot_G01079 [chloroplast] + 0.0033811 prot_G01568 [chloroplast] + 0.0118793 prot_G01589 [chloroplast] + 0.0170967 prot_G01639 [chloroplast] + 0.0266649 prot_G01698 [chloroplast] + 0.0144323 prot_P56761 [chloroplast] + 0.00342562 prot_P56779 [chloroplast] + 0.00150243 prot_P56781 [chloroplast] + 0.0025454 prot_P56782 [chloroplast] + 0.00239724 prot_P56790 [chloroplast] + 0.00163125 prot_P60129 [chloroplast] + 0.00139477 prot_P61839 [chloroplast] + 0.00161446 prot_P62095 [chloroplast] + 0.00152104 prot_P62100 [chloroplast] + 0.00138054 prot_P62109 [chloroplast] + 0.00172321 prot_P62113 [chloroplast] -> O2, oxygen [chloroplast] + 4 H+, proton [thylakoidLumen] + 2 Plastoquinol-9 [chloroplast]
   Genes: ATTanz_1_CG10300 and ATTanz_1_CG10540 and ATTanz_1_CG10930 and ATTanz_1_CG10940 and ATTanz_1_1G15490 and ATTanz_1_1G42390 and ATTanz_1_1G59910 and ATTanz_1_1G70640 and ATTanz_1_2G14190 and ATTanz_1_2G29960 and ATTanz_1_3G30260 and ATTanz_1_3G46540 and ATTanz_1_4G28350 and AtCg00070 and AtCg00080 and AtCg00220 and AtCg00270 and AtCg00300 and AtCg00550 and AtCg00560 and AtCg00570 and AtCg00580 and AtCg00690 and AtCg00700
   KEGG R09503; MetaNetX MNXR112923

3885. photosystem II, EC 1.10.3.9
   2 H2O, water [chloroplast] + 4 H+, proton [chloroplast] + 4 Photon [chloroplast] + 2 Plastoquinone-9 [chloroplast] + 0.00847227 prot_G00024 [chloroplast] + 0.00585607 prot_G00137 [chloroplast] + 0.00852701 prot_G00232 [chloroplast] + 0.0043989 prot_G00284 [chloroplast] + 0.00411388 prot_G00503 [chloroplast] + 0.00354605 prot_G00579 [chloroplast] + 0.0105973 prot_G00800 [chloroplast] + 0.00334461 prot_G00816 [chloroplast] + 0.00721216 prot_G01079 [chloroplast] + 0.0033811 prot_G01568 [chloroplast] + 0.0118793 prot_G01706 [chloroplast] + 0.0170967 prot_G01717 [chloroplast] + 0.014829 prot_G01779 [chloroplast] + 0.0144323 prot_P56761 [chloroplast] + 0.00342562 prot_P56779 [chloroplast] + 0.00150243 prot_P56781 [chloroplast] + 0.0025454 prot_P56782 [chloroplast] + 0.00239724 prot_P56790 [chloroplast] + 0.00163125 prot_P60129 [chloroplast] + 0.00139477 prot_P61839 [chloroplast] + 0.00161446 prot_P62095 [chloroplast] + 0.00152104 prot_P62100 [chloroplast] + 0.00138054 prot_P62109 [chloroplast] + 0.00172321 prot_P62113 [chloroplast] -> O2, oxygen [chloroplast] + 4 H+, proton [thylakoidLumen] + 2 Plastoquinol-9 [chloroplast]
   Genes: ATTanz_1_CG10190 and ATTanz_1_CG10430 and ATTanz_1_CG10940 and ATTanz_1_CG11150 and ATTanz_1_1G15490 and ATTanz_1_1G42390 and ATTanz_1_1G59910 and ATTanz_1_1G70640 and ATTanz_1_2G14190 and ATTanz_1_2G29960 and ATTanz_1_3G30260 and ATTanz_1_3G46540 and ATTanz_1_4G28350 and AtCg00070 and AtCg00080 and AtCg00220 and AtCg00270 and AtCg00300 and AtCg00550 and AtCg00560 and AtCg00570 and AtCg00580 and AtCg00690 and AtCg00700
   KEGG R09503; MetaNetX MNXR112923

3886. photosystem II, EC 1.10.3.9
   2 H2O, water [chloroplast] + 4 H+, proton [chloroplast] + 4 Photon [chloroplast] + 2 Plastoquinone-9 [chloroplast] + 0.00847227 prot_G00024 [chloroplast] + 0.00585607 prot_G00137 [chloroplast] + 0.00852701 prot_G00232 [chloroplast] + 0.0043989 prot_G00284 [chloroplast] + 0.00411388 prot_G00503 [chloroplast] + 0.00354605 prot_G00579 [chloroplast] + 0.0105973 prot_G00800 [chloroplast] + 0.00334461 prot_G00816 [chloroplast] + 0.00721216 prot_G01079 [chloroplast] + 0.0170967 prot_G01639 [chloroplast] + 0.0118793 prot_G01706 [chloroplast] + 0.0033811 prot_G01740 [chloroplast] + 0.014829 prot_G01779 [chloroplast] + 0.0144323 prot_P56761 [chloroplast] + 0.00342562 prot_P56779 [chloroplast] + 0.00150243 prot_P56781 [chloroplast] + 0.0025454 prot_P56782 [chloroplast] + 0.00239724 prot_P56790 [chloroplast] + 0.00163125 prot_P60129 [chloroplast] + 0.00139477 prot_P61839 [chloroplast] + 0.00161446 prot_P62095 [chloroplast] + 0.00152104 prot_P62100 [chloroplast] + 0.00138054 prot_P62109 [chloroplast] + 0.00172321 prot_P62113 [chloroplast] -> O2, oxygen [chloroplast] + 4 H+, proton [thylakoidLumen] + 2 Plastoquinol-9 [chloroplast]
   Genes: ATTanz_1_CG10190 and ATTanz_1_CG10430 and ATTanz_1_CG10930 and ATTanz_1_CG11160 and ATTanz_1_1G15490 and ATTanz_1_1G42390 and ATTanz_1_1G59910 and ATTanz_1_1G70640 and ATTanz_1_2G14190 and ATTanz_1_2G29960 and ATTanz_1_3G30260 and ATTanz_1_3G46540 and ATTanz_1_4G28350 and AtCg00070 and AtCg00080 and AtCg00220 and AtCg00270 and AtCg00300 and AtCg00550 and AtCg00560 and AtCg00570 and AtCg00580 and AtCg00690 and AtCg00700
   KEGG R09503; MetaNetX MNXR112923

3887. photosystem II, EC 1.10.3.9
   2 H2O, water [chloroplast] + 4 H+, proton [chloroplast] + 4 Photon [chloroplast] + 2 Plastoquinone-9 [chloroplast] + 0.00847227 prot_G00024 [chloroplast] + 0.00585607 prot_G00137 [chloroplast] + 0.00852701 prot_G00232 [chloroplast] + 0.0043989 prot_G00284 [chloroplast] + 0.00411388 prot_G00503 [chloroplast] + 0.00354605 prot_G00579 [chloroplast] + 0.0105973 prot_G00800 [chloroplast] + 0.00334461 prot_G00816 [chloroplast] + 0.00721216 prot_G01079 [chloroplast] + 0.0162694 prot_G01576 [chloroplast] + 0.0118793 prot_G01706 [chloroplast] + 0.0033811 prot_G01765 [chloroplast] + 0.014829 prot_G01779 [chloroplast] + 0.0144323 prot_P56761 [chloroplast] + 0.00342562 prot_P56779 [chloroplast] + 0.00150243 prot_P56781 [chloroplast] + 0.0025454 prot_P56782 [chloroplast] + 0.00239724 prot_P56790 [chloroplast] + 0.00163125 prot_P60129 [chloroplast] + 0.00139477 prot_P61839 [chloroplast] + 0.00161446 prot_P62095 [chloroplast] + 0.00152104 prot_P62100 [chloroplast] + 0.00138054 prot_P62109 [chloroplast] + 0.00172321 prot_P62113 [chloroplast] -> O2, oxygen [chloroplast] + 4 H+, proton [thylakoidLumen] + 2 Plastoquinol-9 [chloroplast]
   Genes: ATTanz_1_CG10190 and ATTanz_1_CG10430 and ATTanz_1_CG10730 and ATTanz_1_CG11360 and ATTanz_1_1G15490 and ATTanz_1_1G42390 and ATTanz_1_1G59910 and ATTanz_1_1G70640 and ATTanz_1_2G14190 and ATTanz_1_2G29960 and ATTanz_1_3G30260 and ATTanz_1_3G46540 and ATTanz_1_4G28350 and AtCg00070 and AtCg00080 and AtCg00220 and AtCg00270 and AtCg00300 and AtCg00550 and AtCg00560 and AtCg00570 and AtCg00580 and AtCg00690 and AtCg00700
   KEGG R09503; MetaNetX MNXR112923

3888. photosystem II, EC 1.10.3.9
   2 H2O, water [chloroplast] + 4 H+, proton [chloroplast] + 4 Photon [chloroplast] + 2 Plastoquinone-9 [chloroplast] + 0.00847227 prot_G00024 [chloroplast] + 0.00585607 prot_G00137 [chloroplast] + 0.00852701 prot_G00232 [chloroplast] + 0.0043989 prot_G00284 [chloroplast] + 0.00411388 prot_G00503 [chloroplast] + 0.00354605 prot_G00579 [chloroplast] + 0.0105973 prot_G00800 [chloroplast] + 0.00334461 prot_G00816 [chloroplast] + 0.00721216 prot_G01079 [chloroplast] + 0.0033811 prot_G01568 [chloroplast] + 0.0118793 prot_G01589 [chloroplast] + 0.0170967 prot_G01601 [chloroplast] + 0.014829 prot_G01779 [chloroplast] + 0.0144323 prot_P56761 [chloroplast] + 0.00342562 prot_P56779 [chloroplast] + 0.00150243 prot_P56781 [chloroplast] + 0.0025454 prot_P56782 [chloroplast] + 0.00239724 prot_P56790 [chloroplast] + 0.00163125 prot_P60129 [chloroplast] + 0.00139477 prot_P61839 [chloroplast] + 0.00161446 prot_P62095 [chloroplast] + 0.00152104 prot_P62100 [chloroplast] + 0.00138054 prot_P62109 [chloroplast] + 0.00172321 prot_P62113 [chloroplast] -> O2, oxygen [chloroplast] + 4 H+, proton [thylakoidLumen] + 2 Plastoquinol-9 [chloroplast]
   Genes: ATTanz_1_CG10300 and ATTanz_1_CG10430 and ATTanz_1_CG10940 and ATTanz_1_CG11030 and ATTanz_1_1G15490 and ATTanz_1_1G42390 and ATTanz_1_1G59910 and ATTanz_1_1G70640 and ATTanz_1_2G14190 and ATTanz_1_2G29960 and ATTanz_1_3G30260 and ATTanz_1_3G46540 and ATTanz_1_4G28350 and AtCg00070 and AtCg00080 and AtCg00220 and AtCg00270 and AtCg00300 and AtCg00550 and AtCg00560 and AtCg00570 and AtCg00580 and AtCg00690 and AtCg00700
   KEGG R09503; MetaNetX MNXR112923

3889. photosystem II, EC 1.10.3.9
   2 H2O, water [chloroplast] + 4 H+, proton [chloroplast] + 4 Photon [chloroplast] + 2 Plastoquinone-9 [chloroplast] + 0.00847227 prot_G00024 [chloroplast] + 0.00585607 prot_G00137 [chloroplast] + 0.00852701 prot_G00232 [chloroplast] + 0.0043989 prot_G00284 [chloroplast] + 0.00411388 prot_G00503 [chloroplast] + 0.00354605 prot_G00579 [chloroplast] + 0.0105973 prot_G00800 [chloroplast] + 0.00334461 prot_G00816 [chloroplast] + 0.00721216 prot_G01079 [chloroplast] + 0.0118793 prot_G01589 [chloroplast] + 0.0033811 prot_G01636 [chloroplast] + 0.0170967 prot_G01639 [chloroplast] + 0.014829 prot_G01779 [chloroplast] + 0.0144323 prot_P56761 [chloroplast] + 0.00342562 prot_P56779 [chloroplast] + 0.00150243 prot_P56781 [chloroplast] + 0.0025454 prot_P56782 [chloroplast] + 0.00239724 prot_P56790 [chloroplast] + 0.00163125 prot_P60129 [chloroplast] + 0.00139477 prot_P61839 [chloroplast] + 0.00161446 prot_P62095 [chloroplast] + 0.00152104 prot_P62100 [chloroplast] + 0.00138054 prot_P62109 [chloroplast] + 0.00172321 prot_P62113 [chloroplast] -> O2, oxygen [chloroplast] + 4 H+, proton [thylakoidLumen] + 2 Plastoquinol-9 [chloroplast]
   Genes: ATTanz_1_CG10300 and ATTanz_1_CG10430 and ATTanz_1_CG10930 and ATTanz_1_CG11040 and ATTanz_1_1G15490 and ATTanz_1_1G42390 and ATTanz_1_1G59910 and ATTanz_1_1G70640 and ATTanz_1_2G14190 and ATTanz_1_2G29960 and ATTanz_1_3G30260 and ATTanz_1_3G46540 and ATTanz_1_4G28350 and AtCg00070 and AtCg00080 and AtCg00220 and AtCg00270 and AtCg00300 and AtCg00550 and AtCg00560 and AtCg00570 and AtCg00580 and AtCg00690 and AtCg00700
   KEGG R09503; MetaNetX MNXR112923

3890. photosystem II, EC 1.10.3.9
   2 H2O, water [chloroplast] + 4 H+, proton [chloroplast] + 4 Photon [chloroplast] + 2 Plastoquinone-9 [chloroplast] + 0.00847227 prot_G00024 [chloroplast] + 0.00585607 prot_G00137 [chloroplast] + 0.00852701 prot_G00232 [chloroplast] + 0.0043989 prot_G00284 [chloroplast] + 0.00411388 prot_G00503 [chloroplast] + 0.00354605 prot_G00579 [chloroplast] + 0.00334461 prot_G00816 [chloroplast] + 0.00721216 prot_G01079 [chloroplast] + 0.0106338 prot_G01365 [chloroplast] + 0.0266649 prot_G01619 [chloroplast] + 0.0033811 prot_G01664 [chloroplast] + 0.0170967 prot_G01731 [chloroplast] + 0.0118793 prot_G01761 [chloroplast] + 0.0144323 prot_P56761 [chloroplast] + 0.00342562 prot_P56779 [chloroplast] + 0.00150243 prot_P56781 [chloroplast] + 0.0025454 prot_P56782 [chloroplast] + 0.00239724 prot_P56790 [chloroplast] + 0.00163125 prot_P60129 [chloroplast] + 0.00139477 prot_P61839 [chloroplast] + 0.00161446 prot_P62095 [chloroplast] + 0.00152104 prot_P62100 [chloroplast] + 0.00138054 prot_P62109 [chloroplast] + 0.00172321 prot_P62113 [chloroplast] -> O2, oxygen [chloroplast] + 4 H+, proton [thylakoidLumen] + 2 Plastoquinol-9 [chloroplast]
   Genes: ATTanz_1_CG10500 and ATTanz_1_CG11260 and ATTanz_1_CG11450 and ATTanz_1_CG12230 and ATTanz_1_1G15490 and ATTanz_1_1G42390 and ATTanz_1_1G59910 and ATTanz_1_1G70640 and ATTanz_1_2G14190 and ATTanz_1_2G29960 and ATTanz_1_3G30260 and ATTanz_1_4G28350 and ATTanz_1_5G66040 and AtCg00070 and AtCg00080 and AtCg00220 and AtCg00270 and AtCg00300 and AtCg00550 and AtCg00560 and AtCg00570 and AtCg00580 and AtCg00690 and AtCg00700
   KEGG R09503; MetaNetX MNXR112923

3891. photosystem II, EC 1.10.3.9
   2 H2O, water [chloroplast] + 4 H+, proton [chloroplast] + 4 Photon [chloroplast] + 2 Plastoquinone-9 [chloroplast] + 0.00847227 prot_G00024 [chloroplast] + 0.00585607 prot_G00137 [chloroplast] + 0.00852701 prot_G00232 [chloroplast] + 0.0043989 prot_G00284 [chloroplast] + 0.00411388 prot_G00503 [chloroplast] + 0.00354605 prot_G00579 [chloroplast] + 0.00334461 prot_G00816 [chloroplast] + 0.00721216 prot_G01079 [chloroplast] + 0.0106338 prot_G01365 [chloroplast] + 0.0106965 prot_G01588 [chloroplast] + 0.0266649 prot_G01696 [chloroplast] + 0.0170967 prot_G01717 [chloroplast] + 0.0033811 prot_G01765 [chloroplast] + 0.0144323 prot_P56761 [chloroplast] + 0.00342562 prot_P56779 [chloroplast] + 0.00150243 prot_P56781 [chloroplast] + 0.0025454 prot_P56782 [chloroplast] + 0.00239724 prot_P56790 [chloroplast] + 0.00163125 prot_P60129 [chloroplast] + 0.00139477 prot_P61839 [chloroplast] + 0.00161446 prot_P62095 [chloroplast] + 0.00152104 prot_P62100 [chloroplast] + 0.00138054 prot_P62109 [chloroplast] + 0.00172321 prot_P62113 [chloroplast] -> O2, oxygen [chloroplast] + 4 H+, proton [thylakoidLumen] + 2 Plastoquinol-9 [chloroplast]
   Genes: ATTanz_1_CG10360 and ATTanz_1_CG10590 and ATTanz_1_CG11150 and ATTanz_1_CG11360 and ATTanz_1_1G15490 and ATTanz_1_1G42390 and ATTanz_1_1G59910 and ATTanz_1_1G70640 and ATTanz_1_2G14190 and ATTanz_1_2G29960 and ATTanz_1_3G30260 and ATTanz_1_4G28350 and ATTanz_1_5G66040 and AtCg00070 and AtCg00080 and AtCg00220 and AtCg00270 and AtCg00300 and AtCg00550 and AtCg00560 and AtCg00570 and AtCg00580 and AtCg00690 and AtCg00700
   KEGG R09503; MetaNetX MNXR112923

3892. photosystem II, EC 1.10.3.9
   2 H2O, water [chloroplast] + 4 H+, proton [chloroplast] + 4 Photon [chloroplast] + 2 Plastoquinone-9 [chloroplast] + 0.00847227 prot_G00024 [chloroplast] + 0.00585607 prot_G00137 [chloroplast] + 0.00852701 prot_G00232 [chloroplast] + 0.0043989 prot_G00284 [chloroplast] + 0.00411388 prot_G00503 [chloroplast] + 0.00354605 prot_G00579 [chloroplast] + 0.0105973 prot_G00800 [chloroplast] + 0.00334461 prot_G00816 [chloroplast] + 0.00721216 prot_G01079 [chloroplast] + 0.0033811 prot_G01568 [chloroplast] + 0.0170967 prot_G01601 [chloroplast] + 0.0266649 prot_G01698 [chloroplast] + 0.0118793 prot_G01706 [chloroplast] + 0.0144323 prot_P56761 [chloroplast] + 0.00342562 prot_P56779 [chloroplast] + 0.00150243 prot_P56781 [chloroplast] + 0.0025454 prot_P56782 [chloroplast] + 0.00239724 prot_P56790 [chloroplast] + 0.00163125 prot_P60129 [chloroplast] + 0.00139477 prot_P61839 [chloroplast] + 0.00161446 prot_P62095 [chloroplast] + 0.00152104 prot_P62100 [chloroplast] + 0.00138054 prot_P62109 [chloroplast] + 0.00172321 prot_P62113 [chloroplast] -> O2, oxygen [chloroplast] + 4 H+, proton [thylakoidLumen] + 2 Plastoquinol-9 [chloroplast]
   Genes: ATTanz_1_CG10190 and ATTanz_1_CG10540 and ATTanz_1_CG10940 and ATTanz_1_CG11030 and ATTanz_1_1G15490 and ATTanz_1_1G42390 and ATTanz_1_1G59910 and ATTanz_1_1G70640 and ATTanz_1_2G14190 and ATTanz_1_2G29960 and ATTanz_1_3G30260 and ATTanz_1_3G46540 and ATTanz_1_4G28350 and AtCg00070 and AtCg00080 and AtCg00220 and AtCg00270 and AtCg00300 and AtCg00550 and AtCg00560 and AtCg00570 and AtCg00580 and AtCg00690 and AtCg00700
   KEGG R09503; MetaNetX MNXR112923

3893. photosystem II, EC 1.10.3.9
   2 H2O, water [chloroplast] + 4 H+, proton [chloroplast] + 4 Photon [chloroplast] + 2 Plastoquinone-9 [chloroplast] + 0.00847227 prot_G00024 [chloroplast] + 0.00585607 prot_G00137 [chloroplast] + 0.00852701 prot_G00232 [chloroplast] + 0.0043989 prot_G00284 [chloroplast] + 0.00411388 prot_G00503 [chloroplast] + 0.00354605 prot_G00579 [chloroplast] + 0.0105973 prot_G00800 [chloroplast] + 0.00334461 prot_G00816 [chloroplast] + 0.00721216 prot_G01079 [chloroplast] + 0.0033811 prot_G01636 [chloroplast] + 0.0170967 prot_G01639 [chloroplast] + 0.0266649 prot_G01698 [chloroplast] + 0.0118793 prot_G01706 [chloroplast] + 0.0144323 prot_P56761 [chloroplast] + 0.00342562 prot_P56779 [chloroplast] + 0.00150243 prot_P56781 [chloroplast] + 0.0025454 prot_P56782 [chloroplast] + 0.00239724 prot_P56790 [chloroplast] + 0.00163125 prot_P60129 [chloroplast] + 0.00139477 prot_P61839 [chloroplast] + 0.00161446 prot_P62095 [chloroplast] + 0.00152104 prot_P62100 [chloroplast] + 0.00138054 prot_P62109 [chloroplast] + 0.00172321 prot_P62113 [chloroplast] -> O2, oxygen [chloroplast] + 4 H+, proton [thylakoidLumen] + 2 Plastoquinol-9 [chloroplast]
   Genes: ATTanz_1_CG10190 and ATTanz_1_CG10540 and ATTanz_1_CG10930 and ATTanz_1_CG11040 and ATTanz_1_1G15490 and ATTanz_1_1G42390 and ATTanz_1_1G59910 and ATTanz_1_1G70640 and ATTanz_1_2G14190 and ATTanz_1_2G29960 and ATTanz_1_3G30260 and ATTanz_1_3G46540 and ATTanz_1_4G28350 and AtCg00070 and AtCg00080 and AtCg00220 and AtCg00270 and AtCg00300 and AtCg00550 and AtCg00560 and AtCg00570 and AtCg00580 and AtCg00690 and AtCg00700
   KEGG R09503; MetaNetX MNXR112923

3894. photosystem II, EC 1.10.3.9
   2 H2O, water [chloroplast] + 4 H+, proton [chloroplast] + 4 Photon [chloroplast] + 2 Plastoquinone-9 [chloroplast] + 0.00847227 prot_G00024 [chloroplast] + 0.00585607 prot_G00137 [chloroplast] + 0.00852701 prot_G00232 [chloroplast] + 0.0043989 prot_G00284 [chloroplast] + 0.00411388 prot_G00503 [chloroplast] + 0.00354605 prot_G00579 [chloroplast] + 0.0105973 prot_G00800 [chloroplast] + 0.00334461 prot_G00816 [chloroplast] + 0.00721216 prot_G01079 [chloroplast] + 0.0033811 prot_G01568 [chloroplast] + 0.0118793 prot_G01575 [chloroplast] + 0.0266649 prot_G01619 [chloroplast] + 0.0170967 prot_G01717 [chloroplast] + 0.0144323 prot_P56761 [chloroplast] + 0.00342562 prot_P56779 [chloroplast] + 0.00150243 prot_P56781 [chloroplast] + 0.0025454 prot_P56782 [chloroplast] + 0.00239724 prot_P56790 [chloroplast] + 0.00163125 prot_P60129 [chloroplast] + 0.00139477 prot_P61839 [chloroplast] + 0.00161446 prot_P62095 [chloroplast] + 0.00152104 prot_P62100 [chloroplast] + 0.00138054 prot_P62109 [chloroplast] + 0.00172321 prot_P62113 [chloroplast] -> O2, oxygen [chloroplast] + 4 H+, proton [thylakoidLumen] + 2 Plastoquinol-9 [chloroplast]
   Genes: ATTanz_1_CG10110 and ATTanz_1_CG10500 and ATTanz_1_CG10940 and ATTanz_1_CG11150 and ATTanz_1_1G15490 and ATTanz_1_1G42390 and ATTanz_1_1G59910 and ATTanz_1_1G70640 and ATTanz_1_2G14190 and ATTanz_1_2G29960 and ATTanz_1_3G30260 and ATTanz_1_3G46540 and ATTanz_1_4G28350 and AtCg00070 and AtCg00080 and AtCg00220 and AtCg00270 and AtCg00300 and AtCg00550 and AtCg00560 and AtCg00570 and AtCg00580 and AtCg00690 and AtCg00700
   KEGG R09503; MetaNetX MNXR112923

3895. photosystem II, EC 1.10.3.9
   2 H2O, water [chloroplast] + 4 H+, proton [chloroplast] + 4 Photon [chloroplast] + 2 Plastoquinone-9 [chloroplast] + 0.00847227 prot_G00024 [chloroplast] + 0.00585607 prot_G00137 [chloroplast] + 0.00852701 prot_G00232 [chloroplast] + 0.0043989 prot_G00284 [chloroplast] + 0.00411388 prot_G00503 [chloroplast] + 0.00354605 prot_G00579 [chloroplast] + 0.0105973 prot_G00800 [chloroplast] + 0.00334461 prot_G00816 [chloroplast] + 0.00721216 prot_G01079 [chloroplast] + 0.0118793 prot_G01575 [chloroplast] + 0.0266649 prot_G01619 [chloroplast] + 0.0170967 prot_G01639 [chloroplast] + 0.0033811 prot_G01740 [chloroplast] + 0.0144323 prot_P56761 [chloroplast] + 0.00342562 prot_P56779 [chloroplast] + 0.00150243 prot_P56781 [chloroplast] + 0.0025454 prot_P56782 [chloroplast] + 0.00239724 prot_P56790 [chloroplast] + 0.00163125 prot_P60129 [chloroplast] + 0.00139477 prot_P61839 [chloroplast] + 0.00161446 prot_P62095 [chloroplast] + 0.00152104 prot_P62100 [chloroplast] + 0.00138054 prot_P62109 [chloroplast] + 0.00172321 prot_P62113 [chloroplast] -> O2, oxygen [chloroplast] + 4 H+, proton [thylakoidLumen] + 2 Plastoquinol-9 [chloroplast]
   Genes: ATTanz_1_CG10110 and ATTanz_1_CG10500 and ATTanz_1_CG10930 and ATTanz_1_CG11160 and ATTanz_1_1G15490 and ATTanz_1_1G42390 and ATTanz_1_1G59910 and ATTanz_1_1G70640 and ATTanz_1_2G14190 and ATTanz_1_2G29960 and ATTanz_1_3G30260 and ATTanz_1_3G46540 and ATTanz_1_4G28350 and AtCg00070 and AtCg00080 and AtCg00220 and AtCg00270 and AtCg00300 and AtCg00550 and AtCg00560 and AtCg00570 and AtCg00580 and AtCg00690 and AtCg00700
   KEGG R09503; MetaNetX MNXR112923

3896. photosystem II, EC 1.10.3.9
   2 H2O, water [chloroplast] + 4 H+, proton [chloroplast] + 4 Photon [chloroplast] + 2 Plastoquinone-9 [chloroplast] + 0.00847227 prot_G00024 [chloroplast] + 0.00585607 prot_G00137 [chloroplast] + 0.00852701 prot_G00232 [chloroplast] + 0.0043989 prot_G00284 [chloroplast] + 0.00411388 prot_G00503 [chloroplast] + 0.00354605 prot_G00579 [chloroplast] + 0.0105973 prot_G00800 [chloroplast] + 0.00334461 prot_G00816 [chloroplast] + 0.00721216 prot_G01079 [chloroplast] + 0.0118793 prot_G01575 [chloroplast] + 0.0162694 prot_G01576 [chloroplast] + 0.0266649 prot_G01619 [chloroplast] + 0.0033811 prot_G01765 [chloroplast] + 0.0144323 prot_P56761 [chloroplast] + 0.00342562 prot_P56779 [chloroplast] + 0.00150243 prot_P56781 [chloroplast] + 0.0025454 prot_P56782 [chloroplast] + 0.00239724 prot_P56790 [chloroplast] + 0.00163125 prot_P60129 [chloroplast] + 0.00139477 prot_P61839 [chloroplast] + 0.00161446 prot_P62095 [chloroplast] + 0.00152104 prot_P62100 [chloroplast] + 0.00138054 prot_P62109 [chloroplast] + 0.00172321 prot_P62113 [chloroplast] -> O2, oxygen [chloroplast] + 4 H+, proton [thylakoidLumen] + 2 Plastoquinol-9 [chloroplast]
   Genes: ATTanz_1_CG10110 and ATTanz_1_CG10500 and ATTanz_1_CG10730 and ATTanz_1_CG11360 and ATTanz_1_1G15490 and ATTanz_1_1G42390 and ATTanz_1_1G59910 and ATTanz_1_1G70640 and ATTanz_1_2G14190 and ATTanz_1_2G29960 and ATTanz_1_3G30260 and ATTanz_1_3G46540 and ATTanz_1_4G28350 and AtCg00070 and AtCg00080 and AtCg00220 and AtCg00270 and AtCg00300 and AtCg00550 and AtCg00560 and AtCg00570 and AtCg00580 and AtCg00690 and AtCg00700
   KEGG R09503; MetaNetX MNXR112923

3897. photosystem II, EC 1.10.3.9
   2 H2O, water [chloroplast] + 4 H+, proton [chloroplast] + 4 Photon [chloroplast] + 2 Plastoquinone-9 [chloroplast] + 0.00847227 prot_G00024 [chloroplast] + 0.00585607 prot_G00137 [chloroplast] + 0.00852701 prot_G00232 [chloroplast] + 0.0043989 prot_G00284 [chloroplast] + 0.00411388 prot_G00503 [chloroplast] + 0.00354605 prot_G00579 [chloroplast] + 0.0105973 prot_G00800 [chloroplast] + 0.00334461 prot_G00816 [chloroplast] + 0.00721216 prot_G01079 [chloroplast] + 0.0170967 prot_G01601 [chloroplast] + 0.0033811 prot_G01636 [chloroplast] + 0.0266649 prot_G01696 [chloroplast] + 0.0118793 prot_G01726 [chloroplast] + 0.0144323 prot_P56761 [chloroplast] + 0.00342562 prot_P56779 [chloroplast] + 0.00150243 prot_P56781 [chloroplast] + 0.0025454 prot_P56782 [chloroplast] + 0.00239724 prot_P56790 [chloroplast] + 0.00163125 prot_P60129 [chloroplast] + 0.00139477 prot_P61839 [chloroplast] + 0.00161446 prot_P62095 [chloroplast] + 0.00152104 prot_P62100 [chloroplast] + 0.00138054 prot_P62109 [chloroplast] + 0.00172321 prot_P62113 [chloroplast] -> O2, oxygen [chloroplast] + 4 H+, proton [thylakoidLumen] + 2 Plastoquinol-9 [chloroplast]
   Genes: ATTanz_1_CG10040 and ATTanz_1_CG10590 and ATTanz_1_CG11030 and ATTanz_1_CG11040 and ATTanz_1_1G15490 and ATTanz_1_1G42390 and ATTanz_1_1G59910 and ATTanz_1_1G70640 and ATTanz_1_2G14190 and ATTanz_1_2G29960 and ATTanz_1_3G30260 and ATTanz_1_3G46540 and ATTanz_1_4G28350 and AtCg00070 and AtCg00080 and AtCg00220 and AtCg00270 and AtCg00300 and AtCg00550 and AtCg00560 and AtCg00570 and AtCg00580 and AtCg00690 and AtCg00700
   KEGG R09503; MetaNetX MNXR112923

3898. photosystem II, EC 1.10.3.9
   2 H2O, water [chloroplast] + 4 H+, proton [chloroplast] + 4 Photon [chloroplast] + 2 Plastoquinone-9 [chloroplast] + 0.00847227 prot_G00024 [chloroplast] + 0.00585607 prot_G00137 [chloroplast] + 0.00852701 prot_G00232 [chloroplast] + 0.0043989 prot_G00284 [chloroplast] + 0.00411388 prot_G00503 [chloroplast] + 0.00354605 prot_G00579 [chloroplast] + 0.0105973 prot_G00800 [chloroplast] + 0.00334461 prot_G00816 [chloroplast] + 0.00721216 prot_G01079 [chloroplast] + 0.0162694 prot_G01576 [chloroplast] + 0.0118793 prot_G01589 [chloroplast] + 0.0266649 prot_G01619 [chloroplast] + 0.0033811 prot_G01740 [chloroplast] + 0.0144323 prot_P56761 [chloroplast] + 0.00342562 prot_P56779 [chloroplast] + 0.00150243 prot_P56781 [chloroplast] + 0.0025454 prot_P56782 [chloroplast] + 0.00239724 prot_P56790 [chloroplast] + 0.00163125 prot_P60129 [chloroplast] + 0.00139477 prot_P61839 [chloroplast] + 0.00161446 prot_P62095 [chloroplast] + 0.00152104 prot_P62100 [chloroplast] + 0.00138054 prot_P62109 [chloroplast] + 0.00172321 prot_P62113 [chloroplast] -> O2, oxygen [chloroplast] + 4 H+, proton [thylakoidLumen] + 2 Plastoquinol-9 [chloroplast]
   Genes: ATTanz_1_CG10300 and ATTanz_1_CG10500 and ATTanz_1_CG10730 and ATTanz_1_CG11160 and ATTanz_1_1G15490 and ATTanz_1_1G42390 and ATTanz_1_1G59910 and ATTanz_1_1G70640 and ATTanz_1_2G14190 and ATTanz_1_2G29960 and ATTanz_1_3G30260 and ATTanz_1_3G46540 and ATTanz_1_4G28350 and AtCg00070 and AtCg00080 and AtCg00220 and AtCg00270 and AtCg00300 and AtCg00550 and AtCg00560 and AtCg00570 and AtCg00580 and AtCg00690 and AtCg00700
   KEGG R09503; MetaNetX MNXR112923

3899. photosystem II, EC 1.10.3.9
   2 H2O, water [chloroplast] + 4 H+, proton [chloroplast] + 4 Photon [chloroplast] + 2 Plastoquinone-9 [chloroplast] + 0.00847227 prot_G00024 [chloroplast] + 0.00585607 prot_G00137 [chloroplast] + 0.00852701 prot_G00232 [chloroplast] + 0.0043989 prot_G00284 [chloroplast] + 0.00411388 prot_G00503 [chloroplast] + 0.00354605 prot_G00579 [chloroplast] + 0.0105973 prot_G00800 [chloroplast] + 0.00334461 prot_G00816 [chloroplast] + 0.00721216 prot_G01079 [chloroplast] + 0.0170967 prot_G01601 [chloroplast] + 0.0033811 prot_G01636 [chloroplast] + 0.0118793 prot_G01706 [chloroplast] + 0.014829 prot_G01779 [chloroplast] + 0.0144323 prot_P56761 [chloroplast] + 0.00342562 prot_P56779 [chloroplast] + 0.00150243 prot_P56781 [chloroplast] + 0.0025454 prot_P56782 [chloroplast] + 0.00239724 prot_P56790 [chloroplast] + 0.00163125 prot_P60129 [chloroplast] + 0.00139477 prot_P61839 [chloroplast] + 0.00161446 prot_P62095 [chloroplast] + 0.00152104 prot_P62100 [chloroplast] + 0.00138054 prot_P62109 [chloroplast] + 0.00172321 prot_P62113 [chloroplast] -> O2, oxygen [chloroplast] + 4 H+, proton [thylakoidLumen] + 2 Plastoquinol-9 [chloroplast]
   Genes: ATTanz_1_CG10190 and ATTanz_1_CG10430 and ATTanz_1_CG11030 and ATTanz_1_CG11040 and ATTanz_1_1G15490 and ATTanz_1_1G42390 and ATTanz_1_1G59910 and ATTanz_1_1G70640 and ATTanz_1_2G14190 and ATTanz_1_2G29960 and ATTanz_1_3G30260 and ATTanz_1_3G46540 and ATTanz_1_4G28350 and AtCg00070 and AtCg00080 and AtCg00220 and AtCg00270 and AtCg00300 and AtCg00550 and AtCg00560 and AtCg00570 and AtCg00580 and AtCg00690 and AtCg00700
   KEGG R09503; MetaNetX MNXR112923

3900. photosystem II, EC 1.10.3.9
   2 H2O, water [chloroplast] + 4 H+, proton [chloroplast] + 4 Photon [chloroplast] + 2 Plastoquinone-9 [chloroplast] + 0.00847227 prot_G00024 [chloroplast] + 0.00585607 prot_G00137 [chloroplast] + 0.00852701 prot_G00232 [chloroplast] + 0.0043989 prot_G00284 [chloroplast] + 0.00411388 prot_G00503 [chloroplast] + 0.00354605 prot_G00579 [chloroplast] + 0.0105973 prot_G00800 [chloroplast] + 0.00334461 prot_G00816 [chloroplast] + 0.00721216 prot_G01079 [chloroplast] + 0.0118793 prot_G01575 [chloroplast] + 0.0162694 prot_G01576 [chloroplast] + 0.0033811 prot_G01664 [chloroplast] + 0.0266649 prot_G01696 [chloroplast] + 0.0144323 prot_P56761 [chloroplast] + 0.00342562 prot_P56779 [chloroplast] + 0.00150243 prot_P56781 [chloroplast] + 0.0025454 prot_P56782 [chloroplast] + 0.00239724 prot_P56790 [chloroplast] + 0.00163125 prot_P60129 [chloroplast] + 0.00139477 prot_P61839 [chloroplast] + 0.00161446 prot_P62095 [chloroplast] + 0.00152104 prot_P62100 [chloroplast] + 0.00138054 prot_P62109 [chloroplast] + 0.00172321 prot_P62113 [chloroplast] -> O2, oxygen [chloroplast] + 4 H+, proton [thylakoidLumen] + 2 Plastoquinol-9 [chloroplast]
   Genes: ATTanz_1_CG10110 and ATTanz_1_CG10590 and ATTanz_1_CG10730 and ATTanz_1_CG11260 and ATTanz_1_1G15490 and ATTanz_1_1G42390 and ATTanz_1_1G59910 and ATTanz_1_1G70640 and ATTanz_1_2G14190 and ATTanz_1_2G29960 and ATTanz_1_3G30260 and ATTanz_1_3G46540 and ATTanz_1_4G28350 and AtCg00070 and AtCg00080 and AtCg00220 and AtCg00270 and AtCg00300 and AtCg00550 and AtCg00560 and AtCg00570 and AtCg00580 and AtCg00690 and AtCg00700
   KEGG R09503; MetaNetX MNXR112923

3901. photosystem II, EC 1.10.3.9
   2 H2O, water [chloroplast] + 4 H+, proton [chloroplast] + 4 Photon [chloroplast] + 2 Plastoquinone-9 [chloroplast] + 0.00847227 prot_G00024 [chloroplast] + 0.00585607 prot_G00137 [chloroplast] + 0.00852701 prot_G00232 [chloroplast] + 0.0043989 prot_G00284 [chloroplast] + 0.00411388 prot_G00503 [chloroplast] + 0.00354605 prot_G00579 [chloroplast] + 0.0105973 prot_G00800 [chloroplast] + 0.00334461 prot_G00816 [chloroplast] + 0.00721216 prot_G01079 [chloroplast] + 0.0162694 prot_G01576 [chloroplast] + 0.0106965 prot_G01588 [chloroplast] + 0.0033811 prot_G01740 [chloroplast] + 0.014829 prot_G01779 [chloroplast] + 0.0144323 prot_P56761 [chloroplast] + 0.00342562 prot_P56779 [chloroplast] + 0.00150243 prot_P56781 [chloroplast] + 0.0025454 prot_P56782 [chloroplast] + 0.00239724 prot_P56790 [chloroplast] + 0.00163125 prot_P60129 [chloroplast] + 0.00139477 prot_P61839 [chloroplast] + 0.00161446 prot_P62095 [chloroplast] + 0.00152104 prot_P62100 [chloroplast] + 0.00138054 prot_P62109 [chloroplast] + 0.00172321 prot_P62113 [chloroplast] -> O2, oxygen [chloroplast] + 4 H+, proton [thylakoidLumen] + 2 Plastoquinol-9 [chloroplast]
   Genes: ATTanz_1_CG10360 and ATTanz_1_CG10430 and ATTanz_1_CG10730 and ATTanz_1_CG11160 and ATTanz_1_1G15490 and ATTanz_1_1G42390 and ATTanz_1_1G59910 and ATTanz_1_1G70640 and ATTanz_1_2G14190 and ATTanz_1_2G29960 and ATTanz_1_3G30260 and ATTanz_1_3G46540 and ATTanz_1_4G28350 and AtCg00070 and AtCg00080 and AtCg00220 and AtCg00270 and AtCg00300 and AtCg00550 and AtCg00560 and AtCg00570 and AtCg00580 and AtCg00690 and AtCg00700
   KEGG R09503; MetaNetX MNXR112923

3902. photosystem II, EC 1.10.3.9
   2 H2O, water [chloroplast] + 4 H+, proton [chloroplast] + 4 Photon [chloroplast] + 2 Plastoquinone-9 [chloroplast] + 0.00847227 prot_G00024 [chloroplast] + 0.00585607 prot_G00137 [chloroplast] + 0.00852701 prot_G00232 [chloroplast] + 0.0043989 prot_G00284 [chloroplast] + 0.00411388 prot_G00503 [chloroplast] + 0.00354605 prot_G00579 [chloroplast] + 0.00334461 prot_G00816 [chloroplast] + 0.00721216 prot_G01079 [chloroplast] + 0.0106338 prot_G01365 [chloroplast] + 0.0106965 prot_G01588 [chloroplast] + 0.0170967 prot_G01601 [chloroplast] + 0.0266649 prot_G01619 [chloroplast] + 0.0033811 prot_G01684 [chloroplast] + 0.0144323 prot_P56761 [chloroplast] + 0.00342562 prot_P56779 [chloroplast] + 0.00150243 prot_P56781 [chloroplast] + 0.0025454 prot_P56782 [chloroplast] + 0.00239724 prot_P56790 [chloroplast] + 0.00163125 prot_P60129 [chloroplast] + 0.00139477 prot_P61839 [chloroplast] + 0.00161446 prot_P62095 [chloroplast] + 0.00152104 prot_P62100 [chloroplast] + 0.00138054 prot_P62109 [chloroplast] + 0.00172321 prot_P62113 [chloroplast] -> O2, oxygen [chloroplast] + 4 H+, proton [thylakoidLumen] + 2 Plastoquinol-9 [chloroplast]
   Genes: ATTanz_1_CG10360 and ATTanz_1_CG10500 and ATTanz_1_CG11030 and ATTanz_1_CG11570 and ATTanz_1_1G15490 and ATTanz_1_1G42390 and ATTanz_1_1G59910 and ATTanz_1_1G70640 and ATTanz_1_2G14190 and ATTanz_1_2G29960 and ATTanz_1_3G30260 and ATTanz_1_4G28350 and ATTanz_1_5G66040 and AtCg00070 and AtCg00080 and AtCg00220 and AtCg00270 and AtCg00300 and AtCg00550 and AtCg00560 and AtCg00570 and AtCg00580 and AtCg00690 and AtCg00700
   KEGG R09503; MetaNetX MNXR112923

3903. photosystem II, EC 1.10.3.9
   2 H2O, water [chloroplast] + 4 H+, proton [chloroplast] + 4 Photon [chloroplast] + 2 Plastoquinone-9 [chloroplast] + 0.00847227 prot_G00024 [chloroplast] + 0.00585607 prot_G00137 [chloroplast] + 0.00852701 prot_G00232 [chloroplast] + 0.0043989 prot_G00284 [chloroplast] + 0.00411388 prot_G00503 [chloroplast] + 0.00354605 prot_G00579 [chloroplast] + 0.0105973 prot_G00800 [chloroplast] + 0.00334461 prot_G00816 [chloroplast] + 0.00721216 prot_G01079 [chloroplast] + 0.0162694 prot_G01576 [chloroplast] + 0.0266649 prot_G01619 [chloroplast] + 0.0033811 prot_G01664 [chloroplast] + 0.0118793 prot_G01706 [chloroplast] + 0.0144323 prot_P56761 [chloroplast] + 0.00342562 prot_P56779 [chloroplast] + 0.00150243 prot_P56781 [chloroplast] + 0.0025454 prot_P56782 [chloroplast] + 0.00239724 prot_P56790 [chloroplast] + 0.00163125 prot_P60129 [chloroplast] + 0.00139477 prot_P61839 [chloroplast] + 0.00161446 prot_P62095 [chloroplast] + 0.00152104 prot_P62100 [chloroplast] + 0.00138054 prot_P62109 [chloroplast] + 0.00172321 prot_P62113 [chloroplast] -> O2, oxygen [chloroplast] + 4 H+, proton [thylakoidLumen] + 2 Plastoquinol-9 [chloroplast]
   Genes: ATTanz_1_CG10190 and ATTanz_1_CG10500 and ATTanz_1_CG10730 and ATTanz_1_CG11260 and ATTanz_1_1G15490 and ATTanz_1_1G42390 and ATTanz_1_1G59910 and ATTanz_1_1G70640 and ATTanz_1_2G14190 and ATTanz_1_2G29960 and ATTanz_1_3G30260 and ATTanz_1_3G46540 and ATTanz_1_4G28350 and AtCg00070 and AtCg00080 and AtCg00220 and AtCg00270 and AtCg00300 and AtCg00550 and AtCg00560 and AtCg00570 and AtCg00580 and AtCg00690 and AtCg00700
   KEGG R09503; MetaNetX MNXR112923

3904. photosystem II, EC 1.10.3.9
   2 H2O, water [chloroplast] + 4 H+, proton [chloroplast] + 4 Photon [chloroplast] + 2 Plastoquinone-9 [chloroplast] + 0.00847227 prot_G00024 [chloroplast] + 0.00585607 prot_G00137 [chloroplast] + 0.00852701 prot_G00232 [chloroplast] + 0.0043989 prot_G00284 [chloroplast] + 0.00411388 prot_G00503 [chloroplast] + 0.00354605 prot_G00579 [chloroplast] + 0.0105973 prot_G00800 [chloroplast] + 0.00334461 prot_G00816 [chloroplast] + 0.00721216 prot_G01079 [chloroplast] + 0.0118793 prot_G01575 [chloroplast] + 0.0170967 prot_G01601 [chloroplast] + 0.0266649 prot_G01619 [chloroplast] + 0.0033811 prot_G01636 [chloroplast] + 0.0144323 prot_P56761 [chloroplast] + 0.00342562 prot_P56779 [chloroplast] + 0.00150243 prot_P56781 [chloroplast] + 0.0025454 prot_P56782 [chloroplast] + 0.00239724 prot_P56790 [chloroplast] + 0.00163125 prot_P60129 [chloroplast] + 0.00139477 prot_P61839 [chloroplast] + 0.00161446 prot_P62095 [chloroplast] + 0.00152104 prot_P62100 [chloroplast] + 0.00138054 prot_P62109 [chloroplast] + 0.00172321 prot_P62113 [chloroplast] -> O2, oxygen [chloroplast] + 4 H+, proton [thylakoidLumen] + 2 Plastoquinol-9 [chloroplast]
   Genes: ATTanz_1_CG10110 and ATTanz_1_CG10500 and ATTanz_1_CG11030 and ATTanz_1_CG11040 and ATTanz_1_1G15490 and ATTanz_1_1G42390 and ATTanz_1_1G59910 and ATTanz_1_1G70640 and ATTanz_1_2G14190 and ATTanz_1_2G29960 and ATTanz_1_3G30260 and ATTanz_1_3G46540 and ATTanz_1_4G28350 and AtCg00070 and AtCg00080 and AtCg00220 and AtCg00270 and AtCg00300 and AtCg00550 and AtCg00560 and AtCg00570 and AtCg00580 and AtCg00690 and AtCg00700
   KEGG R09503; MetaNetX MNXR112923

Subsystem: Lightreactions